Cardiolipin Biosynthesis CL(i-12:0/i-18:0/a-25:0/i-18:0) (SMP0053103, PW054011)

Organism: Homo sapiens
Category: Metabolite Pathway / Disease

Summary
Cardiolipin (CL) is an important component of the inner mitochondrial membrane where it constitutes about 20% of the total lipid composition. It is essential for the optimal function of numerous enzymes that are involved in mitochondrial energy metabolism. (Wikipedia) Cardiolipin biosynthesis occurs mainly in the mitochondria, but there also exists an alternative synthesis route for CDP-diacylglycerol that takes place in the endoplasmic reticulum. This second route may supplement this pathway. All membrane-localized enzymes are coloured dark green in the image. First, dihydroxyacetone phosphate (or glycerone phosphate) from glycolysis is used by the cytosolic enzyme glycerol-3-phosphate dehydrogenase [NAD(+)] to synthesize sn-glycerol 3-phosphate. Second, the mitochondrial outer membrane enzyme glycerol-3-phosphate acyltransferase esterifies an acyl-group to the sn-1 position of sn-glycerol 3-phosphate to form 1-acyl-sn-glycerol 3-phosphate (lysophosphatidic acid or LPA). Third, the enzyme 1-acyl-sn-glycerol-3-phosphate acyltransferase converts LPA into phosphatidic acid (PA or 1,2-diacyl-sn-glycerol 3-phosphate) by esterifying an acyl-group to the sn-2 position of the glycerol backbone. PA is then transferred to the inner mitochondrial membrane to continue cardiolipin synthesis. Fourth, magnesium-dependent phosphatidate cytidylyltransferase catalyzes the conversion of PA into CDP-diacylglycerol. Fifth, CDP-diacylglycerol--glycerol-3-phosphate 3-phosphatidyltransferase synthesizes phosphatidylglycerophosphate (PGP). Sixth, phosphatidylglycerophosphatase and protein-tyrosine phosphatase dephosphorylates PGP to form phosphatidylglycerol (PG). Last, cardiolipin synthase catalyzes the synthesis of cardiolipin by transferring a phosphatidyl group from a second CDP-diacylglycerol to PG. It requires a divalent metal cation cofactor. Newly synthesized cardiolipins undergo remodeling, a process carried out by the enzyme tafazzin. A mutated tafazzin gene disrupts this post-synthetic remodeling and causes Barth syndrome (BTHS), an X-linked human disease (PMID: 16973164). BTHS patients seem to lack acyl specificity and consequently, many potential cardiolipin species can exist (PMID: 16226238).

Proteins
Phosphatidate cytidylyltransferase 2 (CDS2, O95674); Cardiolipin synthase (CRLS1, Q9UJA2); CDP-diacylglycerol--glycerol-3-phosphate 3-phosphatidyltransferase, mitochondrial (PGS1, Q32NB8); Glycerol-3-phosphate acyltransferase 1, mitochondrial (GPAM, Q9HCL2); Glycerol-3-phosphate dehydrogenase [NAD(+)], cytoplasmic (GPD1, P21695); Phosphatidylglycerophosphatase and protein-tyrosine phosphatase 1 (PTPMT1, Q8WUK0); 1-acyl-sn-glycerol-3-phosphate acyltransferase epsilon (AGPAT5, Q9NUQ2)

Metabolites
CDP-DG(a-25:0/i-18:0); CDP-DG(i-12:0/i-18:0); CL(i-12:0/i-18:0/a-25:0/i-18:0); Coenzyme A; Cytidine monophosphate; Cytidine triphosphate; Dihydroxyacetone phosphate; Glycerol 3-phosphate; Hydrogen Ion; Isododecanoyl-CoA; Isooctadecanoyl-CoA; LPA(i-12:0/0:0); NAD; NADH; PA(i-12:0/i-18:0); PG(i-12:0/i-18:0); PGP(i-12:0/i-18:0); Phosphate; Pyrophosphate; Water

Reactions
1. NADH + Dihydroxyacetone phosphate + Hydrogen Ion => NAD + Glycerol 3-phosphate; enzyme: Glycerol-3-phosphate dehydrogenase [NAD(+)], cytoplasmic (GPD1)
2. Isododecanoyl-CoA + Glycerol 3-phosphate => Coenzyme A + LPA(i-12:0/0:0); enzyme: Glycerol-3-phosphate acyltransferase 1, mitochondrial (GPAM)
3. LPA(i-12:0/0:0) + Isooctadecanoyl-CoA => Coenzyme A + PA(i-12:0/i-18:0); enzyme: 1-acyl-sn-glycerol-3-phosphate acyltransferase epsilon (AGPAT5)
4. Cytidine triphosphate + PA(i-12:0/i-18:0) => CDP-DG(i-12:0/i-18:0) + Pyrophosphate; enzyme: Phosphatidate cytidylyltransferase 2 (CDS2); EC 2.7.7.41
5. CDP-DG(i-12:0/i-18:0) + Glycerol 3-phosphate => Cytidine monophosphate + PGP(i-12:0/i-18:0); enzyme: CDP-diacylglycerol--glycerol-3-phosphate 3-phosphatidyltransferase, mitochondrial (PGS1); EC 2.7.8.5
6. Water + PGP(i-12:0/i-18:0) => PG(i-12:0/i-18:0) + Phosphate; enzyme: Phosphatidylglycerophosphatase and protein-tyrosine phosphatase 1 (PTPMT1)
7. CDP-DG(a-25:0/i-18:0) + PG(i-12:0/i-18:0) => CL(i-12:0/i-18:0/a-25:0/i-18:0) + Cytidine monophosphate; enzyme: Cardiolipin synthase (CRLS1)

Linked pathways
Glycolysis via Dihydroxyacetone phosphate

References
PMID 16678169, PMID 21173190, PMID 22409430, PMID 18238778, PMID 16460752, PMID 24549054, PMID 7772607, PMID 14702039, PMID 17974005